A KEGG organism pathway
Organism: Escherichia coli O9 HS (commensal) (Prokaryotes > Bacteria > Enterobacteria > Escherichia)
Genes are placed on KEGG's reference pathway by orthology. The organism may not use every step.

[Reaction sequence 1]
Step 1: L-Glutamate => N-Acetyl-L-glutamate. Acetyl-CoA + L-Glutamate <=> CoA + N-Acetyl-L-glutamate (R00259, EC 2.3.1.1). Catalysed by amino-acid N-acetyltransferase: argA (EcHS_A2964).
Step 2: N-Acetyl-L-glutamate => N-Acetyl-L-glutamate 5-phosphate. ATP + N-Acetyl-L-glutamate <=> ADP + N-Acetyl-L-glutamate 5-phosphate (R02649, EC 2.7.2.8). Catalysed by acetylglutamate kinase: argB (EcHS_A4193).
Step 3: N-Acetyl-L-glutamate 5-phosphate => N-Acetyl-L-glutamate 5-semialdehyde. N-Acetyl-L-glutamate 5-semialdehyde + Orthophosphate + NADP+ <=> N-Acetyl-L-glutamate 5-phosphate + NADPH + H+ (R03443, EC 1.2.1.38). Catalysed by N-acetyl-gamma-glutamyl-phosphate reductase: argC (EcHS_A4192).
Step 4: N-Acetyl-L-glutamate 5-semialdehyde => N-Acetylornithine. N-Acetylornithine + 2-Oxoglutarate <=> N-Acetyl-L-glutamate 5-semialdehyde + L-Glutamate (R02283, EC 2.6.1.11). Catalysed by acetylornithine/N-succinyldiaminopimelate aminotransferase: argD (EcHS_A3556).
Step 5: N-Acetylornithine => L-Ornithine. N-Acetylornithine + H2O <=> Acetate + L-Ornithine (R00669, EC 3.5.1.16). Catalysed by acetylornithine deacetylase: argE (EcHS_A4191).

[Reaction sequence 2]
Step 1: Carbamoyl phosphate + L-Ornithine => L-Citrulline. Carbamoyl phosphate + L-Ornithine <=> Orthophosphate + L-Citrulline (R01398, EC 2.1.3.3). Catalysed by ornithine carbamoyltransferase: argF (EcHS_A4510).
Step 2: L-Citrulline + L-Aspartate => N-(L-Arginino)succinate. ATP + L-Citrulline + L-Aspartate <=> AMP + Diphosphate + N-(L-Arginino)succinate (R01954, EC 6.3.4.5). Catalysed by argininosuccinate synthase: argG (EcHS_A3364).
Step 3: N-(L-Arginino)succinate => L-Arginine + Fumarate. N-(L-Arginino)succinate <=> Fumarate + L-Arginine (R01086, EC 4.3.2.1). Catalysed by argininosuccinate lyase: argH (EcHS_A4194).

[Reaction sequence 3 (genes listed for only part of it)]
Step 1: Ammonia => L-Glutamine. ATP + L-Glutamate + Ammonia <=> ADP + Orthophosphate + L-Glutamine (R00253, EC 6.3.1.2). Catalysed by glutamine synthetase: glnA (EcHS_A4097).
Step 2: L-Glutamine => Carbamoyl phosphate. 2 ATP + L-Glutamine + HCO3- + H2O <=> 2 ADP + Orthophosphate + L-Glutamate + Carbamoyl phosphate (R00575, EC 6.3.5.5). Catalysed by carbamoyl-phosphate synthase large subunit: carB (EcHS_A0036); carbamoyl-phosphate synthase small subunit: carA (EcHS_A0035).
Step 3: Carbamoyl phosphate => L-Citrulline. Reaction R01398 (argF), as in step 1 of reaction sequence 2.
Step 4: L-Citrulline => N-(L-Arginino)succinate. Reaction R01954 (argG), as in step 2 of reaction sequence 2.
Step 5: N-(L-Arginino)succinate => L-Arginine. Reaction R01086 (argH), as in step 3 of reaction sequence 2.
Step 6: L-Arginine => CO2 + Ammonia. Reaction R13308. No gene is listed for this step.

[Further reactions]
* N-Acetyl-L-citrulline => L-Citrulline. N-Acetyl-L-citrulline + H2O <=> Acetate + L-Citrulline (R09107, EC 3.5.1.16). Catalysed by acetylornithine deacetylase: argE.
* Ammonia <=> Carbamoyl phosphate. ATP + Ammonia + HCO3- <=> ADP + Carbamoyl phosphate + H2O (R00150, EC 2.7.2.2). Catalysed by carbamate kinase: EcHS_A3034, EcHS_A0383, arcC (EcHS_A0595).
* L-Glutamate <=> Ammonia. L-Glutamate + NADP+ + H2O <=> 2-Oxoglutarate + Ammonia + NADPH + H+ (R00248, EC 1.4.1.4). Catalysed by glutamate dehydrogenase (NADP+): gdhA (EcHS_A1845).
* L-Glutamine => Ammonia. L-Glutamine + H2O <=> L-Glutamate + Ammonia (R00256, EC 3.5.1.2, 6.3.5.5). Catalysed by glutaminase: glsA2 (EcHS_A1606), glsA1 (EcHS_A0564); carbamoyl-phosphate synthase large subunit: carB; carbamoyl-phosphate synthase small subunit: carA.
* 2-Oxoglutarate => L-Glutamate. L-Alanine + 2-Oxoglutarate <=> Pyruvate + L-Glutamate (R00258, EC 2.6.1.2). Catalysed by alanine-synthesizing transaminase: EcHS_A2439.
* 2-Oxoglutarate => L-Glutamate. L-Aspartate + 2-Oxoglutarate <=> Oxaloacetate + L-Glutamate (R00355, EC 2.6.1.1). Catalysed by aspartate aminotransferase: aspC (EcHS_A1036).

Name of this pathway: Arginine biosynthesis - Escherichia coli O9 HS (commensal)
KEGG pathway ecx00220
Class: Metabolism > Amino acid metabolism

[Modules complete in this genome]
* Ornithine biosynthesis, glutamate => ornithine (M00028)
* Arginine biosynthesis, ornithine => arginine (M00844)
